P3_C9 (Mvgnu/glyclact): One carbon pool by folate
Organism: an organism or community that the file does not name
3 reactions.
The model file names no subsystems; reactions are grouped by the subsystem or pathway that their identifiers have in BiGG, VMH, KEGG or MetaCyc, so a group may be only a fragment of its pathway.

1. Dihydrofolate reductase (NAD+) (DHFR2i), EC 1.5.1.3
   7,8-Dihydrofolate + H+ + NADH => NAD+ + 5,6,7,8-Tetrahydrofolate  (cytosol)

2. Glycine cleavage complex (GCCb), EC 2.1.2.10
   S Aminomethyldihydrolipoylprotein CH6NS2X + 5,6,7,8-Tetrahydrofolate => Dihydrolipolprotein H2S2X + 5,10-Methylenetetrahydrofolate + Ammonium  (cytosol)

3. FGFT_1
   N1-(5-Phospho-D-ribosyl)glycinamide + H2O + 5,10-Methenyltetrahydrofolate => N2-Formyl-N1-(5-phospho-D-ribosyl)glycinamide + 2 H+ + 5,6,7,8-Tetrahydrofolate  (cytosol)